Transport in Lactobacillus delbrueckii subsp. lactis
Subsystem of Lactobacillus delbrueckii subsp. lactis strain CNRZ226 (Tjmoutinho/Lactobacillus), a genome-scale metabolic model of Lactobacillus delbrueckii subsp. lactis. It holds 92 reactions and 74 genes.
The model file names no subsystems; reactions are grouped by the subsystem or pathway that their identifiers have in BiGG, VMH, KEGG or MetaCyc, so a group may be only a fragment of its pathway.

1. L-methionine R-oxide transport via ABC system (rxn05614_c)
   H2O [cytosol] + ATP [cytosol] + L-methionine R-oxide [extracellular] -> ADP [cytosol] + Phosphate [cytosol] + H+ [cytosol] + L-methionine R-oxide [cytosol]
   Genes: (29397_._11_._peg_._670 or 29397_._11_._peg_._7) and 29397_._11_._peg_._5

2. Lead (Pb+2) ABC transporter (rxn10344_c)
   H2O [cytosol] + ATP [cytosol] + Pb [cytosol] -> ADP [cytosol] + Phosphate [cytosol] + H+ [cytosol] + Pb [extracellular]
   Genes: 29397_._11_._peg_._138 or 29397_._11_._peg_._1384

3. glycine transport in/out via proton symport (rxn05582_c), EC 2.A.3.1.-
   Glycine [extracellular] + H+ [extracellular] <-> Glycine [cytosol] + H+ [cytosol]
   Genes: 29397_._11_._peg_._2013

4. oligopeptide-transporting ATPase (rxn05542_c), EC 3.6.3.23, 3.A.1.5.-
   H2O [cytosol] + ATP [cytosol] + L-alanylglycine [extracellular] -> ADP [cytosol] + Phosphate [cytosol] + H+ [cytosol] + L-alanylglycine [cytosol]
   Genes: (29397_._11_._peg_._1153 or 29397_._11_._peg_._495) or (29397_._11_._peg_._1151 or 29397_._11_._peg_._497) or (29397_._11_._peg_._1154 or 29397_._11_._peg_._496) or (29397_._11_._peg_._105 or 29397_._11_._peg_._106 or 29397_._11_._peg_._107 or 29397_._11_._peg_._1149 or 29397_._11_._peg_._1150 or 29397_._11_._peg_._14 or 29397_._11_._peg_._1633 or 29397_._11_._peg_._1641 or 29397_._11_._peg_._1965 or 29397_._11_._peg_._332 or 29397_._11_._peg_._342 or 29397_._11_._peg_._402 or 29397_._11_._peg_._499 or 29397_._11_._peg_._500 or 29397_._11_._peg_._501 or 29397_._11_._peg_._503 or 29397_._11_._peg_._504 or 29397_._11_._peg_._505 or 29397_._11_._peg_._544 or 29397_._11_._peg_._727 or 29397_._11_._peg_._728)

5. Dipeptide transport via ABC system (ala-thr) (rxn05545_c), EC 3.A.1.5.-
   H2O [cytosol] + ATP [cytosol] + ala-L-Thr-L [extracellular] -> ADP [cytosol] + Phosphate [cytosol] + H+ [cytosol] + ala-L-Thr-L [cytosol]
   Genes: (29397_._11_._peg_._1153 or 29397_._11_._peg_._495) or (29397_._11_._peg_._1151 or 29397_._11_._peg_._497) or (29397_._11_._peg_._1154 or 29397_._11_._peg_._496) or (29397_._11_._peg_._105 or 29397_._11_._peg_._106 or 29397_._11_._peg_._107 or 29397_._11_._peg_._1149 or 29397_._11_._peg_._1150 or 29397_._11_._peg_._14 or 29397_._11_._peg_._1633 or 29397_._11_._peg_._1641 or 29397_._11_._peg_._1965 or 29397_._11_._peg_._332 or 29397_._11_._peg_._342 or 29397_._11_._peg_._402 or 29397_._11_._peg_._499 or 29397_._11_._peg_._500 or 29397_._11_._peg_._501 or 29397_._11_._peg_._503 or 29397_._11_._peg_._504 or 29397_._11_._peg_._505 or 29397_._11_._peg_._544 or 29397_._11_._peg_._727 or 29397_._11_._peg_._728)

6. Dipeptide transport via ABC system (ala-glu) (rxn05541_c), EC 3.A.1.5.-
   H2O [cytosol] + ATP [cytosol] + ala-L-glu-L [extracellular] -> ADP [cytosol] + Phosphate [cytosol] + H+ [cytosol] + ala-L-glu-L [cytosol]
   Genes: (29397_._11_._peg_._1153 or 29397_._11_._peg_._495) or (29397_._11_._peg_._1151 or 29397_._11_._peg_._497) or (29397_._11_._peg_._1154 or 29397_._11_._peg_._496) or (29397_._11_._peg_._105 or 29397_._11_._peg_._106 or 29397_._11_._peg_._107 or 29397_._11_._peg_._1149 or 29397_._11_._peg_._1150 or 29397_._11_._peg_._14 or 29397_._11_._peg_._1633 or 29397_._11_._peg_._1641 or 29397_._11_._peg_._1965 or 29397_._11_._peg_._332 or 29397_._11_._peg_._342 or 29397_._11_._peg_._402 or 29397_._11_._peg_._499 or 29397_._11_._peg_._500 or 29397_._11_._peg_._501 or 29397_._11_._peg_._503 or 29397_._11_._peg_._504 or 29397_._11_._peg_._505 or 29397_._11_._peg_._544 or 29397_._11_._peg_._727 or 29397_._11_._peg_._728)

7. salicin transport via PEP:Pyr PTS (rxn05647_c)
   Phosphoenolpyruvate [cytosol] + Salicin [extracellular] <-> Pyruvate [cytosol] + Salicin-6P [cytosol]
   Genes: 29397_._11_._peg_._214

8. D-glucosamine transport via PEP:Pyr PTS (rxn05569_c)
   Phosphoenolpyruvate [cytosol] + GLUM [extracellular] <-> Pyruvate [cytosol] + D-Glucosamine phosphate [cytosol]
   Genes: 29397_._11_._peg_._214

9. D-fructose transport via PEP:Pyr PTS (rxn05560_c)
   Phosphoenolpyruvate [cytosol] + D-Fructose [extracellular] <-> Pyruvate [cytosol] + D-fructose-1-phosphate [cytosol]
   Genes: 29397_._11_._peg_._1433 and 29397_._11_._peg_._1433 and 29397_._11_._peg_._1433 and 29397_._11_._peg_._214

10. mannitol transport via PEP:Pyr PTS (rxn05617_c)
   Phosphoenolpyruvate [cytosol] + D-Mannitol [extracellular] <-> Pyruvate [cytosol] + D-mannitol-1-phosphate [cytosol]
   Genes: 29397_._11_._peg_._214 and 29397_._11_._peg_._282 and 29397_._11_._peg_._283 and 29397_._11_._peg_._283

11. maltose transport via PEP:Pyr PTS (rxn05607_c)
   Phosphoenolpyruvate [cytosol] + Maltose [extracellular] <-> Pyruvate [cytosol] + maltose-6-phosphate [cytosol]
   Genes: 29397_._11_._peg_._214

12. sucrose transport via PEP:Pyr PTS (rxn05655_c)
   Phosphoenolpyruvate [cytosol] + Sucrose [extracellular] <-> Pyruvate [cytosol] + 6-Phosphosucrose [cytosol]
   Genes: 29397_._11_._peg_._1994 and 29397_._11_._peg_._1994 and 29397_._11_._peg_._214

13. Galactitol transport via PEP:Pyr PTS (rxn05567_c)
   Phosphoenolpyruvate [cytosol] + Dulcose [extracellular] <-> Pyruvate [cytosol] + Galactitol 1-phosphate [cytosol]
   Genes: 29397_._11_._peg_._214

14. N-Acetyl-D-glucosamine transport via PEP:Pyr PTS (rxn05485_c)
   Phosphoenolpyruvate [cytosol] + N-Acetyl-D-glucosamine [extracellular] <-> Pyruvate [cytosol] + N-Acetyl-D-glucosamine 6-phosphate [cytosol]
   Genes: 29397_._11_._peg_._214

15. arbutin transport via PEP:Pyr PTS (rxn05501_c)
   Phosphoenolpyruvate [cytosol] + Ursin [extracellular] <-> Pyruvate [cytosol] + Arbutin-6P [cytosol]
   Genes: 29397_._11_._peg_._214

16. D-sorbitol transport via PEP:Pyr PTS (rxn10184_c)
   Phosphoenolpyruvate [cytosol] + Sorbitol [extracellular] <-> Pyruvate [cytosol] + Sorbitol 6-phosphate [cytosol]
   Genes: 29397_._11_._peg_._214

17. D-mannose transport via PEP:Pyr PTS (rxn05610_c)
   Phosphoenolpyruvate [cytosol] + D-Mannose [extracellular] <-> Pyruvate [cytosol] + D-mannose-6-phosphate [cytosol]
   Genes: 29397_._11_._peg_._2017 or (29397_._11_._peg_._2018 and 29397_._11_._peg_._2019 and 29397_._11_._peg_._2019 and 29397_._11_._peg_._214)

18. D-glucose transport via PEP:Pyr PTS (rxn05226_c)
   D-Glucose [extracellular] + Phosphoenolpyruvate [cytosol] <-> Pyruvate [cytosol] + D-glucose-6-phosphate [cytosol]
   Genes: 29397_._11_._peg_._214

19. trehalose transport via PEP:Pyr PTS (rxn02005_c)
   Phosphoenolpyruvate [cytosol] + TRHL [extracellular] <-> Pyruvate [cytosol] + Trehalose 6-phosphate [cytosol]
   Genes: 29397_._11_._peg_._1520 and 29397_._11_._peg_._1520 and 29397_._11_._peg_._214

20. cellobiose transport via PEP:Pyr PTS (rxn05518_c)
   Phosphoenolpyruvate [cytosol] + CELB [extracellular] <-> Pyruvate [cytosol] + cellobiose 6-phoshate [cytosol]
   Genes: ((29397_._11_._peg_._1017 or 29397_._11_._peg_._1341 or 29397_._11_._peg_._1342 or 29397_._11_._peg_._1582 or 29397_._11_._peg_._243) and (29397_._11_._peg_._1019 or 29397_._11_._peg_._1584)) or (29397_._11_._peg_._1020 or 29397_._11_._peg_._1583)

21. Cadmium-translocating P-type ATPase (rxn05516_c), EC 3.6.3.3, 3.6.3.46, 3.A.3.-.-
   H2O [cytosol] + ATP [cytosol] + Cd2+ [cytosol] -> ADP [cytosol] + Phosphate [cytosol] + H+ [cytosol] + Cd2+ [extracellular]
   Genes: 29397_._11_._peg_._138 or 29397_._11_._peg_._1384

22. H2Ot5 (rxn05319_c)
   H2O [cytosol] -> H2O [extracellular]

23. oligopeptide-transporting ATPase (rxn05539_c), EC 3.6.3.23, 3.A.1.5.-
   H2O [cytosol] + ATP [cytosol] + Cys-Gly [extracellular] -> ADP [cytosol] + Phosphate [cytosol] + H+ [cytosol] + Cys-Gly [cytosol]
   Genes: (29397_._11_._peg_._1153 or 29397_._11_._peg_._495) or (29397_._11_._peg_._1151 or 29397_._11_._peg_._497) or (29397_._11_._peg_._1154 or 29397_._11_._peg_._496) or (29397_._11_._peg_._105 or 29397_._11_._peg_._106 or 29397_._11_._peg_._107 or 29397_._11_._peg_._1149 or 29397_._11_._peg_._1150 or 29397_._11_._peg_._14 or 29397_._11_._peg_._1633 or 29397_._11_._peg_._1641 or 29397_._11_._peg_._1965 or 29397_._11_._peg_._332 or 29397_._11_._peg_._342 or 29397_._11_._peg_._402 or 29397_._11_._peg_._499 or 29397_._11_._peg_._500 or 29397_._11_._peg_._501 or 29397_._11_._peg_._503 or 29397_._11_._peg_._504 or 29397_._11_._peg_._505 or 29397_._11_._peg_._544 or 29397_._11_._peg_._727 or 29397_._11_._peg_._728)

24. Ammonia transport via diffusion (rxn05466_c)
   NH3 [extracellular] <-> NH3 [cytosol]
   Genes: 29397_._11_._peg_._1657

25. arginine/ornithine antiporter (rxn10131_c)
   L-Arginine [extracellular] + Ornithine [cytosol] <-> L-Arginine [cytosol] + Ornithine [extracellular]
   Genes: 29397_._11_._peg_._2031

26. oligopeptide-transporting ATPase (rxn05535_c), EC 3.6.3.23, 3.A.1.5.-
   H2O [cytosol] + ATP [cytosol] + Gly-Met [extracellular] -> ADP [cytosol] + Phosphate [cytosol] + H+ [cytosol] + Gly-Met [cytosol]
   Genes: (29397_._11_._peg_._1153 or 29397_._11_._peg_._495) or (29397_._11_._peg_._1151 or 29397_._11_._peg_._497) or (29397_._11_._peg_._1154 or 29397_._11_._peg_._496) or (29397_._11_._peg_._105 or 29397_._11_._peg_._106 or 29397_._11_._peg_._107 or 29397_._11_._peg_._1149 or 29397_._11_._peg_._1150 or 29397_._11_._peg_._14 or 29397_._11_._peg_._1633 or 29397_._11_._peg_._1641 or 29397_._11_._peg_._1965 or 29397_._11_._peg_._332 or 29397_._11_._peg_._342 or 29397_._11_._peg_._402 or 29397_._11_._peg_._499 or 29397_._11_._peg_._500 or 29397_._11_._peg_._501 or 29397_._11_._peg_._503 or 29397_._11_._peg_._504 or 29397_._11_._peg_._505 or 29397_._11_._peg_._544 or 29397_._11_._peg_._727 or 29397_._11_._peg_._728)

27. phosphate-transporting ATPase (rxn05145_c), EC 3.6.3.27, 3.A.1.7.-, 7.3.2.1
   H2O [cytosol] + ATP [cytosol] + Phosphate [extracellular] <-> ADP [cytosol] + 2 Phosphate [cytosol] + H+ [cytosol]
   Genes: 29397_._11_._peg_._734 and 29397_._11_._peg_._735 and 29397_._11_._peg_._736 and 29397_._11_._peg_._737

28. nonpolar-amino-acid-transporting ATPase (rxn05219_c), EC 3.6.3.22
   H2O [cytosol] + ATP [cytosol] + L-Methionine [extracellular] -> ADP [cytosol] + Phosphate [cytosol] + L-Methionine [cytosol] + H+ [cytosol]
   Genes: (29397_._11_._peg_._670 or 29397_._11_._peg_._7) and 29397_._11_._peg_._5

29. Choline ABC transport (rxn05184_c)
   H2O [cytosol] + ATP [cytosol] + Choline sulfate [extracellular] -> ADP [cytosol] + Phosphate [cytosol] + H+ [cytosol] + Choline sulfate [cytosol]
   Genes: 29397_._11_._peg_._1668

30. zinc transport via ABC system (rxn05150_c), EC 3.A.1.15.-, 7.2.2.s
   H2O [cytosol] + ATP [cytosol] + Zn2+ [extracellular] -> ADP [cytosol] + Phosphate [cytosol] + Zn2+ [cytosol] + H+ [cytosol]
   Genes: 29397_._11_._peg_._1435

31. choline transport via ABC system (rxn05159_c)
   H2O [cytosol] + ATP [cytosol] + Choline [extracellular] -> ADP [cytosol] + Phosphate [cytosol] + H+ [cytosol] + Choline [cytosol]
   Genes: 29397_._11_._peg_._1668

32. oligopeptide-transporting ATPase (rxn05533_c), EC 3.6.3.23, 3.A.1.5.-
   H2O [cytosol] + ATP [cytosol] + ala-L-asp-L [extracellular] -> ADP [cytosol] + Phosphate [cytosol] + H+ [cytosol] + ala-L-asp-L [cytosol]
   Genes: (29397_._11_._peg_._1153 or 29397_._11_._peg_._495) or (29397_._11_._peg_._1151 or 29397_._11_._peg_._497) or (29397_._11_._peg_._1154 or 29397_._11_._peg_._496) or (29397_._11_._peg_._105 or 29397_._11_._peg_._106 or 29397_._11_._peg_._107 or 29397_._11_._peg_._1149 or 29397_._11_._peg_._1150 or 29397_._11_._peg_._14 or 29397_._11_._peg_._1633 or 29397_._11_._peg_._1641 or 29397_._11_._peg_._1965 or 29397_._11_._peg_._332 or 29397_._11_._peg_._342 or 29397_._11_._peg_._402 or 29397_._11_._peg_._499 or 29397_._11_._peg_._500 or 29397_._11_._peg_._501 or 29397_._11_._peg_._503 or 29397_._11_._peg_._504 or 29397_._11_._peg_._505 or 29397_._11_._peg_._544 or 29397_._11_._peg_._727 or 29397_._11_._peg_._728)

33. Gly-Phe ABC transporters (rxn12850_c), EC 3.A.1.5.-
   H2O [cytosol] + ATP [cytosol] + Gly-Phe [extracellular] -> ADP [cytosol] + Phosphate [cytosol] + H+ [cytosol] + Gly-Phe [cytosol]
   Genes: (29397_._11_._peg_._1153 or 29397_._11_._peg_._495) or (29397_._11_._peg_._1151 or 29397_._11_._peg_._497) or (29397_._11_._peg_._1154 or 29397_._11_._peg_._496) or (29397_._11_._peg_._105 or 29397_._11_._peg_._106 or 29397_._11_._peg_._107 or 29397_._11_._peg_._1149 or 29397_._11_._peg_._1150 or 29397_._11_._peg_._14 or 29397_._11_._peg_._1633 or 29397_._11_._peg_._1641 or 29397_._11_._peg_._1965 or 29397_._11_._peg_._332 or 29397_._11_._peg_._342 or 29397_._11_._peg_._402 or 29397_._11_._peg_._499 or 29397_._11_._peg_._500 or 29397_._11_._peg_._501 or 29397_._11_._peg_._503 or 29397_._11_._peg_._504 or 29397_._11_._peg_._505 or 29397_._11_._peg_._544 or 29397_._11_._peg_._727 or 29397_._11_._peg_._728)

34. D-serine transport via proton symport (rxn05649_c), EC 2.A.3.1.-
   H+ [extracellular] + D-Serine [extracellular] <-> H+ [cytosol] + D-Serine [cytosol]
   Genes: 29397_._11_._peg_._2013

35. SERt2 (rxn05307_c), EC 2.A.42.-.-
   L-Serine [extracellular] + H+ [extracellular] <-> L-Serine [cytosol] + H+ [cytosol]
   Genes: 29397_._11_._peg_._2013

36. D-methionine transport via ABC system (rxn05183_c), EC 7.4.2.j
   H2O [cytosol] + ATP [cytosol] + D-Methionine [extracellular] -> ADP [cytosol] + Phosphate [cytosol] + H+ [cytosol] + D-Methionine [cytosol]
   Genes: (29397_._11_._peg_._670 or 29397_._11_._peg_._7) and 29397_._11_._peg_._5

37. Butyro-betaine ABC transport (rxn05193_c)
   H2O [cytosol] + ATP [cytosol] + Butyro-betaine [extracellular] -> ADP [cytosol] + Phosphate [cytosol] + H+ [cytosol] + Butyro-betaine [cytosol]
   Genes: 29397_._11_._peg_._959 and 29397_._11_._peg_._959 and 29397_._11_._peg_._960

38. Gly-Cys ABC transporters (rxn12848_c), EC 3.A.1.5.-
   H2O [cytosol] + ATP [cytosol] + Gly-Cys [extracellular] -> ADP [cytosol] + Phosphate [cytosol] + H+ [cytosol] + Gly-Cys [cytosol]
   Genes: (29397_._11_._peg_._1153 or 29397_._11_._peg_._495) or (29397_._11_._peg_._1151 or 29397_._11_._peg_._497) or (29397_._11_._peg_._1154 or 29397_._11_._peg_._496) or (29397_._11_._peg_._105 or 29397_._11_._peg_._106 or 29397_._11_._peg_._107 or 29397_._11_._peg_._1149 or 29397_._11_._peg_._1150 or 29397_._11_._peg_._14 or 29397_._11_._peg_._1633 or 29397_._11_._peg_._1641 or 29397_._11_._peg_._1965 or 29397_._11_._peg_._332 or 29397_._11_._peg_._342 or 29397_._11_._peg_._402 or 29397_._11_._peg_._499 or 29397_._11_._peg_._500 or 29397_._11_._peg_._501 or 29397_._11_._peg_._503 or 29397_._11_._peg_._504 or 29397_._11_._peg_._505 or 29397_._11_._peg_._544 or 29397_._11_._peg_._727 or 29397_._11_._peg_._728)

39. Xanthine ion-coupled transport (rxn05202_c), EC 2.A.40.-.-
   H+ [extracellular] + XAN [extracellular] <-> H+ [cytosol] + XAN [cytosol]
   Genes: 29397_._11_._peg_._483

40. oligopeptide-transporting ATPase (rxn05547_c), EC 3.6.3.23, 3.A.1.5.-
   H2O [cytosol] + ATP [cytosol] + Gly-Gln [extracellular] -> ADP [cytosol] + Phosphate [cytosol] + H+ [cytosol] + Gly-Gln [cytosol]
   Genes: (29397_._11_._peg_._1153 or 29397_._11_._peg_._495) or (29397_._11_._peg_._1151 or 29397_._11_._peg_._497) or (29397_._11_._peg_._1154 or 29397_._11_._peg_._496) or (29397_._11_._peg_._105 or 29397_._11_._peg_._106 or 29397_._11_._peg_._107 or 29397_._11_._peg_._1149 or 29397_._11_._peg_._1150 or 29397_._11_._peg_._14 or 29397_._11_._peg_._1633 or 29397_._11_._peg_._1641 or 29397_._11_._peg_._1965 or 29397_._11_._peg_._332 or 29397_._11_._peg_._342 or 29397_._11_._peg_._402 or 29397_._11_._peg_._499 or 29397_._11_._peg_._500 or 29397_._11_._peg_._501 or 29397_._11_._peg_._503 or 29397_._11_._peg_._504 or 29397_._11_._peg_._505 or 29397_._11_._peg_._544 or 29397_._11_._peg_._727 or 29397_._11_._peg_._728)

41. riboflavin transport in via proton symport (rxn05645_c)
   H+ [extracellular] + Riboflavin [extracellular] <-> H+ [cytosol] + Riboflavin [cytosol]
   Genes: 29397_._11_._peg_._1806

42. D-alanine transport via proton symport (rxn05494_c), EC 2.A.3.1.-
   H+ [extracellular] + D-Alanine [extracellular] <-> H+ [cytosol] + D-Alanine [cytosol]
   Genes: 29397_._11_._peg_._2013 or 29397_._11_._peg_._2013

43. Glycine betaine transport via ABC system (rxn05181_c), EC 3.A.1.12.-
   H2O [cytosol] + ATP [cytosol] + BET [extracellular] -> ADP [cytosol] + Phosphate [cytosol] + H+ [cytosol] + BET [cytosol]
   Genes: (29397_._11_._peg_._959 and 29397_._11_._peg_._959 and 29397_._11_._peg_._960) or 29397_._11_._peg_._960

44. Gly-Try ABC transporters (rxn12851_c), EC 3.A.1.5.-
   H2O [cytosol] + ATP [cytosol] + Gly-Tyr [extracellular] -> ADP [cytosol] + Phosphate [cytosol] + H+ [cytosol] + Gly-Tyr [cytosol]
   Genes: (29397_._11_._peg_._1153 or 29397_._11_._peg_._495) or (29397_._11_._peg_._1151 or 29397_._11_._peg_._497) or (29397_._11_._peg_._1154 or 29397_._11_._peg_._496) or (29397_._11_._peg_._105 or 29397_._11_._peg_._106 or 29397_._11_._peg_._107 or 29397_._11_._peg_._1149 or 29397_._11_._peg_._1150 or 29397_._11_._peg_._14 or 29397_._11_._peg_._1633 or 29397_._11_._peg_._1641 or 29397_._11_._peg_._1965 or 29397_._11_._peg_._332 or 29397_._11_._peg_._342 or 29397_._11_._peg_._402 or 29397_._11_._peg_._499 or 29397_._11_._peg_._500 or 29397_._11_._peg_._501 or 29397_._11_._peg_._503 or 29397_._11_._peg_._504 or 29397_._11_._peg_._505 or 29397_._11_._peg_._544 or 29397_._11_._peg_._727 or 29397_._11_._peg_._728)

45. ATP phosphohydrolase (ferric-ion-transporting) (rxn05195_c), EC 3.6.3.30, 7.2.2.e
   H2O [cytosol] + ATP [cytosol] + fe3 [extracellular] -> ADP [cytosol] + Phosphate [cytosol] + H+ [cytosol] + fe3 [cytosol]

46. Proton sodium antiport (rxn05209_c)
   H+ [cytosol] + Na+ [extracellular] <-> H+ [extracellular] + Na+ [cytosol]
   Genes: 29397_._11_._peg_._1929 or (29397_._11_._peg_._1929 and 29397_._11_._peg_._2021)

47. cobalt transport in/out via permease (no H+) (rxn10474_c)
   Co2+ [cytosol] <-> Co2+ [extracellular]
   Genes: 29397_._11_._peg_._1596

48. arsenobetaine transport in via ABC system (rxn05504_c)
   H2O [cytosol] + ATP [cytosol] + ARSENOBETAINE [extracellular] -> ADP [cytosol] + Phosphate [cytosol] + H+ [cytosol] + ARSENOBETAINE [cytosol]
   Genes: 29397_._11_._peg_._959 and 29397_._11_._peg_._959 and 29397_._11_._peg_._960

49. L-methionine S-oxide transport via ABC system (rxn05613_c)
   H2O [cytosol] + ATP [cytosol] + L-Methionine S-oxide [extracellular] -> ADP [cytosol] + Phosphate [cytosol] + H+ [cytosol] + L-Methionine S-oxide [cytosol]
   Genes: (29397_._11_._peg_._670 or 29397_._11_._peg_._7) and 29397_._11_._peg_._5

50. Mercury (Hg+2) ABC transporter (rxn10343_c)
   H2O [cytosol] + ATP [cytosol] + Hg2+ [cytosol] -> ADP [cytosol] + Phosphate [cytosol] + H+ [cytosol] + Hg2+ [extracellular]
   Genes: 29397_._11_._peg_._138 or 29397_._11_._peg_._1384

51. oligopeptide-transporting ATPase (rxn05544_c), EC 3.6.3.23, 3.A.1.5.-
   H2O [cytosol] + ATP [cytosol] + Ala-Leu [extracellular] -> ADP [cytosol] + Phosphate [cytosol] + H+ [cytosol] + Ala-Leu [cytosol]
   Genes: (29397_._11_._peg_._1153 or 29397_._11_._peg_._495) or (29397_._11_._peg_._1151 or 29397_._11_._peg_._497) or (29397_._11_._peg_._1154 or 29397_._11_._peg_._496) or (29397_._11_._peg_._105 or 29397_._11_._peg_._106 or 29397_._11_._peg_._107 or 29397_._11_._peg_._1149 or 29397_._11_._peg_._1150 or 29397_._11_._peg_._14 or 29397_._11_._peg_._1633 or 29397_._11_._peg_._1641 or 29397_._11_._peg_._1965 or 29397_._11_._peg_._332 or 29397_._11_._peg_._342 or 29397_._11_._peg_._402 or 29397_._11_._peg_._499 or 29397_._11_._peg_._500 or 29397_._11_._peg_._501 or 29397_._11_._peg_._503 or 29397_._11_._peg_._504 or 29397_._11_._peg_._505 or 29397_._11_._peg_._544 or 29397_._11_._peg_._727 or 29397_._11_._peg_._728)

52. oligopeptide-transporting ATPase (rxn05537_c), EC 3.6.3.23
   H2O [cytosol] + ATP [cytosol] + gly-asp-L [extracellular] -> ADP [cytosol] + Phosphate [cytosol] + H+ [cytosol] + gly-asp-L [cytosol]
   Genes: (29397_._11_._peg_._1153 or 29397_._11_._peg_._495) or (29397_._11_._peg_._1151 or 29397_._11_._peg_._497) or (29397_._11_._peg_._1154 or 29397_._11_._peg_._496) or (29397_._11_._peg_._105 or 29397_._11_._peg_._106 or 29397_._11_._peg_._107 or 29397_._11_._peg_._1149 or 29397_._11_._peg_._1150 or 29397_._11_._peg_._14 or 29397_._11_._peg_._1633 or 29397_._11_._peg_._1641 or 29397_._11_._peg_._1965 or 29397_._11_._peg_._332 or 29397_._11_._peg_._342 or 29397_._11_._peg_._402 or 29397_._11_._peg_._499 or 29397_._11_._peg_._500 or 29397_._11_._peg_._501 or 29397_._11_._peg_._503 or 29397_._11_._peg_._504 or 29397_._11_._peg_._505 or 29397_._11_._peg_._544 or 29397_._11_._peg_._727 or 29397_._11_._peg_._728)

53. Hypoxanthine ion-coupled transport (rxn05201_c)
   H+ [extracellular] + HYXN [extracellular] <-> H+ [cytosol] + HYXN [cytosol]
   Genes: 29397_._11_._peg_._1896

54. Crotono-betaine ABC transport (rxn05192_c)
   H2O [cytosol] + ATP [cytosol] + crotonobetaine [extracellular] -> ADP [cytosol] + Phosphate [cytosol] + H+ [cytosol] + crotonobetaine [cytosol]
   Genes: 29397_._11_._peg_._959 and 29397_._11_._peg_._959 and 29397_._11_._peg_._960

55. Dipeptide transport via ABC system (gly-pro-L) (rxn05538_c), EC 3.A.1.5.-
   H2O [cytosol] + ATP [cytosol] + gly-pro-L [extracellular] -> ADP [cytosol] + Phosphate [cytosol] + H+ [cytosol] + gly-pro-L [cytosol]
   Genes: (29397_._11_._peg_._1153 or 29397_._11_._peg_._495) or (29397_._11_._peg_._1151 or 29397_._11_._peg_._497) or (29397_._11_._peg_._1154 or 29397_._11_._peg_._496) or (29397_._11_._peg_._105 or 29397_._11_._peg_._106 or 29397_._11_._peg_._107 or 29397_._11_._peg_._1149 or 29397_._11_._peg_._1150 or 29397_._11_._peg_._14 or 29397_._11_._peg_._1633 or 29397_._11_._peg_._1641 or 29397_._11_._peg_._1965 or 29397_._11_._peg_._332 or 29397_._11_._peg_._342 or 29397_._11_._peg_._402 or 29397_._11_._peg_._499 or 29397_._11_._peg_._500 or 29397_._11_._peg_._501 or 29397_._11_._peg_._503 or 29397_._11_._peg_._504 or 29397_._11_._peg_._505 or 29397_._11_._peg_._544 or 29397_._11_._peg_._727 or 29397_._11_._peg_._728)

56. Gly-Leu ABC transporters (rxn12849_c), EC 3.A.1.5.-
   H2O [cytosol] + ATP [cytosol] + Gly-Leu [extracellular] -> ADP [cytosol] + Phosphate [cytosol] + H+ [cytosol] + Gly-Leu [cytosol]
   Genes: (29397_._11_._peg_._1153 or 29397_._11_._peg_._495) or (29397_._11_._peg_._1151 or 29397_._11_._peg_._497) or (29397_._11_._peg_._1154 or 29397_._11_._peg_._496) or (29397_._11_._peg_._105 or 29397_._11_._peg_._106 or 29397_._11_._peg_._107 or 29397_._11_._peg_._1149 or 29397_._11_._peg_._1150 or 29397_._11_._peg_._14 or 29397_._11_._peg_._1633 or 29397_._11_._peg_._1641 or 29397_._11_._peg_._1965 or 29397_._11_._peg_._332 or 29397_._11_._peg_._342 or 29397_._11_._peg_._402 or 29397_._11_._peg_._499 or 29397_._11_._peg_._500 or 29397_._11_._peg_._501 or 29397_._11_._peg_._503 or 29397_._11_._peg_._504 or 29397_._11_._peg_._505 or 29397_._11_._peg_._544 or 29397_._11_._peg_._727 or 29397_._11_._peg_._728)

57. Biotin ABC transporter (rxn05223_c)
   H2O [cytosol] + ATP [cytosol] + BIOT [extracellular] -> ADP [cytosol] + Phosphate [cytosol] + H+ [cytosol] + BIOT [cytosol]
   Genes: 29397_._11_._peg_._684

58. O2 transport via diffusion (rxn05468_c)
   O2 [extracellular] <-> O2 [cytosol]

59. Dipeptide transport via ABC system (gly-glu) (rxn05534_c)
   H2O [cytosol] + ATP [cytosol] + gly-glu-L [extracellular] -> ADP [cytosol] + Phosphate [cytosol] + H+ [cytosol] + gly-glu-L [cytosol]
   Genes: (29397_._11_._peg_._1153 or 29397_._11_._peg_._495) or (29397_._11_._peg_._1151 or 29397_._11_._peg_._497) or (29397_._11_._peg_._1154 or 29397_._11_._peg_._496) or (29397_._11_._peg_._105 or 29397_._11_._peg_._106 or 29397_._11_._peg_._107 or 29397_._11_._peg_._1149 or 29397_._11_._peg_._1150 or 29397_._11_._peg_._14 or 29397_._11_._peg_._1633 or 29397_._11_._peg_._1641 or 29397_._11_._peg_._1965 or 29397_._11_._peg_._332 or 29397_._11_._peg_._342 or 29397_._11_._peg_._402 or 29397_._11_._peg_._499 or 29397_._11_._peg_._500 or 29397_._11_._peg_._501 or 29397_._11_._peg_._503 or 29397_._11_._peg_._504 or 29397_._11_._peg_._505 or 29397_._11_._peg_._544 or 29397_._11_._peg_._727 or 29397_._11_._peg_._728)

60. oligopeptide-transporting ATPase (rxn05540_c), EC 3.6.3.23, 3.A.1.5.-
   H2O [cytosol] + ATP [cytosol] + Ala-Gln [extracellular] -> ADP [cytosol] + Phosphate [cytosol] + H+ [cytosol] + Ala-Gln [cytosol]
   Genes: (29397_._11_._peg_._1153 or 29397_._11_._peg_._495) or (29397_._11_._peg_._1151 or 29397_._11_._peg_._497) or (29397_._11_._peg_._1154 or 29397_._11_._peg_._496) or (29397_._11_._peg_._105 or 29397_._11_._peg_._106 or 29397_._11_._peg_._107 or 29397_._11_._peg_._1149 or 29397_._11_._peg_._1150 or 29397_._11_._peg_._14 or 29397_._11_._peg_._1633 or 29397_._11_._peg_._1641 or 29397_._11_._peg_._1965 or 29397_._11_._peg_._332 or 29397_._11_._peg_._342 or 29397_._11_._peg_._402 or 29397_._11_._peg_._499 or 29397_._11_._peg_._500 or 29397_._11_._peg_._501 or 29397_._11_._peg_._503 or 29397_._11_._peg_._504 or 29397_._11_._peg_._505 or 29397_._11_._peg_._544 or 29397_._11_._peg_._727 or 29397_._11_._peg_._728)

61. Uracil permease (rxn05197_c), EC 2.A.40.-.-
   H+ [extracellular] + Uracil [extracellular] <-> H+ [cytosol] + Uracil [cytosol]
   Genes: 29397_._11_._peg_._240

62. ATP phosphohydrolase (polar-amino-acid-importing) (rxn05155_c), EC 3.6.3.21, 7.4.2.1
   H2O [cytosol] + ATP [cytosol] + L-Glutamine [extracellular] -> ADP [cytosol] + Phosphate [cytosol] + L-Glutamine [cytosol] + H+ [cytosol]
   Genes: 29397_._11_._peg_._1897 or 29397_._11_._peg_._266

63. Dipeptide transport via ABC system (met-ala) (rxn05536_c), EC 3.A.1.5.-
   H2O [cytosol] + ATP [cytosol] + met-L-ala-L [extracellular] -> ADP [cytosol] + Phosphate [cytosol] + H+ [cytosol] + met-L-ala-L [cytosol]
   Genes: (29397_._11_._peg_._1153 or 29397_._11_._peg_._495) or (29397_._11_._peg_._1151 or 29397_._11_._peg_._497) or (29397_._11_._peg_._1154 or 29397_._11_._peg_._496) or (29397_._11_._peg_._105 or 29397_._11_._peg_._106 or 29397_._11_._peg_._107 or 29397_._11_._peg_._1149 or 29397_._11_._peg_._1150 or 29397_._11_._peg_._14 or 29397_._11_._peg_._1633 or 29397_._11_._peg_._1641 or 29397_._11_._peg_._1965 or 29397_._11_._peg_._332 or 29397_._11_._peg_._342 or 29397_._11_._peg_._402 or 29397_._11_._peg_._499 or 29397_._11_._peg_._500 or 29397_._11_._peg_._501 or 29397_._11_._peg_._503 or 29397_._11_._peg_._504 or 29397_._11_._peg_._505 or 29397_._11_._peg_._544 or 29397_._11_._peg_._727 or 29397_._11_._peg_._728)

64. Dipeptide transport via ABC system (gly-asn) (rxn05546_c), EC 3.A.1.5.-
   H2O [cytosol] + ATP [cytosol] + gly-asn-L [extracellular] -> ADP [cytosol] + Phosphate [cytosol] + H+ [cytosol] + gly-asn-L [cytosol]
   Genes: (29397_._11_._peg_._1153 or 29397_._11_._peg_._495) or (29397_._11_._peg_._1151 or 29397_._11_._peg_._497) or (29397_._11_._peg_._1154 or 29397_._11_._peg_._496) or (29397_._11_._peg_._105 or 29397_._11_._peg_._106 or 29397_._11_._peg_._107 or 29397_._11_._peg_._1149 or 29397_._11_._peg_._1150 or 29397_._11_._peg_._14 or 29397_._11_._peg_._1633 or 29397_._11_._peg_._1641 or 29397_._11_._peg_._1965 or 29397_._11_._peg_._332 or 29397_._11_._peg_._342 or 29397_._11_._peg_._402 or 29397_._11_._peg_._499 or 29397_._11_._peg_._500 or 29397_._11_._peg_._501 or 29397_._11_._peg_._503 or 29397_._11_._peg_._504 or 29397_._11_._peg_._505 or 29397_._11_._peg_._544 or 29397_._11_._peg_._727 or 29397_._11_._peg_._728)

65. Potassium uptake (rxn05206_c), EC 1.A.1.-.-
   K+ [extracellular] <-> K+ [cytosol]
   Genes: 29397_._11_._peg_._1723

66. oligopeptide-transporting ATPase (rxn05543_c), EC 3.6.3.23, 3.A.1.5.-
   H2O [cytosol] + ATP [cytosol] + Ala-His [extracellular] -> ADP [cytosol] + Phosphate [cytosol] + H+ [cytosol] + Ala-His [cytosol]
   Genes: (29397_._11_._peg_._1153 or 29397_._11_._peg_._495) or (29397_._11_._peg_._1151 or 29397_._11_._peg_._497) or (29397_._11_._peg_._1154 or 29397_._11_._peg_._496) or (29397_._11_._peg_._105 or 29397_._11_._peg_._106 or 29397_._11_._peg_._107 or 29397_._11_._peg_._1149 or 29397_._11_._peg_._1150 or 29397_._11_._peg_._14 or 29397_._11_._peg_._1633 or 29397_._11_._peg_._1641 or 29397_._11_._peg_._1965 or 29397_._11_._peg_._332 or 29397_._11_._peg_._342 or 29397_._11_._peg_._402 or 29397_._11_._peg_._499 or 29397_._11_._peg_._500 or 29397_._11_._peg_._501 or 29397_._11_._peg_._503 or 29397_._11_._peg_._504 or 29397_._11_._peg_._505 or 29397_._11_._peg_._544 or 29397_._11_._peg_._727 or 29397_._11_._peg_._728)

67. thiamine transport via ABC system (rxn05177_c), EC 7.6.2.p
   H2O [cytosol] + ATP [cytosol] + Thiamin [extracellular] -> ADP [cytosol] + Phosphate [cytosol] + H+ [cytosol] + Thiamin [cytosol]
   Genes: 29397_._11_._peg_._618 and 29397_._11_._peg_._619

68. CO2 transporter via diffusion (rxn05467_c)
   CO2 [extracellular] <-> CO2 [cytosol]

69. M-diaminopimelic acid ABC transport (rxn10145_c), EC 7.4.2.-
   H2O [cytosol] + ATP [cytosol] + meso-2,6-Diaminopimelate [extracellular] -> ADP [cytosol] + Phosphate [cytosol] + H+ [cytosol] + meso-2,6-Diaminopimelate [cytosol]

70. Menaquinone transport (rxn12664_c)
   Menaquinone 7 [extracellular] -> Menaquinone 7 [cytosol]

71. L-valine transport in via proton symport (rxn05669_c)
   H+ [extracellular] + L-Valine [extracellular] -> H+ [cytosol] + L-Valine [cytosol]

72. Heme transport via ABC system (rxn05148_c)
   H2O [cytosol] + ATP [cytosol] + Heme [extracellular] -> ADP [cytosol] + Phosphate [cytosol] + Heme [cytosol] + H+ [cytosol]

73. manganese transport in via proton symport (rxn05618_c), EC 2.A.55.-.-
   Mn2+ [extracellular] + H+ [extracellular] -> Mn2+ [cytosol] + H+ [cytosol]

74. chlorideion transport out via diffusion (rxn10473_c)
   Cl- [extracellular] -> Cl- [cytosol]

75. Octadecanoate transport via proton symport (rxn10161_c)
   H+ [extracellular] + ocdca [extracellular] -> H+ [cytosol] + ocdca [cytosol]

76. L-tryptophan transport in via proton symport (rxn05663_c), EC 2.A.3.1.-
   L-Tryptophan [extracellular] + H+ [extracellular] -> L-Tryptophan [cytosol] + H+ [cytosol]

77. spermidine transport via ABC system (rxn05175_c), EC 3.6.3.31
   H2O [cytosol] + ATP [cytosol] + Spermidine [extracellular] -> ADP [cytosol] + Phosphate [cytosol] + H+ [cytosol] + Spermidine [cytosol]

78. Guanosine ion-coupled transport (rxn05204_c)
   H+ [extracellular] + Guanosine [extracellular] -> H+ [cytosol] + Guanosine [cytosol]

79. sulfate transport in via proton symport (rxn05651_c), EC 2.A.53.-.-
   Sulfate [extracellular] + H+ [extracellular] -> Sulfate [cytosol] + H+ [cytosol]

80. CoA transporter (rxn10832_c)
   CoA [extracellular] -> CoA [cytosol]

81. ARGt2 (rxn05303_c)
   L-Arginine [extracellular] + H+ [extracellular] -> L-Arginine [cytosol] + H+ [cytosol]

82. Transport of putrescine, extracellular (rxn05687_c)
   H+ [extracellular] + Putrescine [extracellular] -> H+ [cytosol] + Putrescine [cytosol]

83. folate transport via proton simport (rxn05255_c)
   H+ [extracellular] + Folate [extracellular] -> H+ [cytosol] + Folate [cytosol]

84. Branched chain amino acid:H+ symporter (Isoleucine) (rxn05244_c)
   H+ [extracellular] + L-Isoleucine [extracellular] -> H+ [cytosol] + L-Isoleucine [cytosol]

85. NADH dehydrogenase (demethylmenaquinone-8 & 2.8 protons) (rxn10124_c), EC 1.6.5.3
   NAD [cytosol] + 2.8 H+ [extracellular] + 2-Demethylmenaquinol 8 [cytosol] -> NADH [cytosol] + 3.8 H+ [cytosol] + 2-Demethylmenaquinone 8 [cytosol]

86. L-lysine reversible transport via proton symport (rxn09674_c)
   L-Lysine [extracellular] + H+ [extracellular] -> L-Lysine [cytosol] + H+ [cytosol]

87. calcium transport in/out via proton antiporter (rxn05514_c), EC 2.A.19.-.-
   Ca2+ [extracellular] + H+ [cytosol] -> Ca2+ [cytosol] + H+ [extracellular]

88. NADP transporter (rxn13360_c)
   NADP [extracellular] -> NADP [cytosol]

89. Copper transport via ABC system (rxn10481_c)
   H2O [cytosol] + ATP [cytosol] + Cu2+ [extracellular] -> ADP [cytosol] + Phosphate [cytosol] + Cu2+ [cytosol] + H+ [cytosol]
   Genes: 29397_._11_._peg_._138 or 29397_._11_._peg_._1384

90. Copper-transporting ATPase (rxn05528_c), EC 3.6.3.-, 3.6.3.4, 3.A.3.-.-
   H2O [cytosol] + ATP [cytosol] + Cu2+ [cytosol] -> ADP [cytosol] + Phosphate [cytosol] + Cu2+ [extracellular] + H+ [cytosol]
   Genes: 29397_._11_._peg_._138 or 29397_._11_._peg_._1384

91. Mg2+-importing ATPase (rxn10571_c), EC 3.6.3.2, 7.2.2.m
   H2O [cytosol] + ATP [cytosol] + Mg [extracellular] -> ADP [cytosol] + Phosphate [cytosol] + H+ [cytosol] + Mg [cytosol]

92. magnesium transport in/out via permease (no H+) (rxn05616_c), EC 1.A.35.-.-
   Mg [cytosol] <-> Mg [extracellular]
   Genes: 29397_._11_._peg_._1596

Genes: 29397_._11_._peg_._670, 29397_._11_._peg_._7, 29397_._11_._peg_._5, 29397_._11_._peg_._138, 29397_._11_._peg_._1384, 29397_._11_._peg_._2013, 29397_._11_._peg_._1153, 29397_._11_._peg_._495, 29397_._11_._peg_._1151, 29397_._11_._peg_._497, 29397_._11_._peg_._1154, 29397_._11_._peg_._496, 29397_._11_._peg_._105, 29397_._11_._peg_._106, 29397_._11_._peg_._107, 29397_._11_._peg_._1149, 29397_._11_._peg_._1150, 29397_._11_._peg_._14, 29397_._11_._peg_._1633, 29397_._11_._peg_._1641, 29397_._11_._peg_._1965, 29397_._11_._peg_._332, 29397_._11_._peg_._342, 29397_._11_._peg_._402, 29397_._11_._peg_._499, 29397_._11_._peg_._500, 29397_._11_._peg_._501, 29397_._11_._peg_._503, 29397_._11_._peg_._504, 29397_._11_._peg_._505, 29397_._11_._peg_._544, 29397_._11_._peg_._727, 29397_._11_._peg_._728, 29397_._11_._peg_._214, 29397_._11_._peg_._1433, 29397_._11_._peg_._282, 29397_._11_._peg_._283, 29397_._11_._peg_._1657, 29397_._11_._peg_._2031, 29397_._11_._peg_._734, 29397_._11_._peg_._735, 29397_._11_._peg_._736, 29397_._11_._peg_._737, 29397_._11_._peg_._1668, 29397_._11_._peg_._1435, 29397_._11_._peg_._1994, 29397_._11_._peg_._959, 29397_._11_._peg_._960, 29397_._11_._peg_._483, 29397_._11_._peg_._1806, 29397_._11_._peg_._2017, 29397_._11_._peg_._2018, 29397_._11_._peg_._2019, 29397_._11_._peg_._1929, 29397_._11_._peg_._2021, 29397_._11_._peg_._1596, 29397_._11_._peg_._1520, 29397_._11_._peg_._1896, 29397_._11_._peg_._684, 29397_._11_._peg_._240, 29397_._11_._peg_._1897, 29397_._11_._peg_._266, 29397_._11_._peg_._1723, 29397_._11_._peg_._618, 29397_._11_._peg_._619, 29397_._11_._peg_._1017, 29397_._11_._peg_._1341, 29397_._11_._peg_._1342, 29397_._11_._peg_._1582, 29397_._11_._peg_._243, 29397_._11_._peg_._1019, 29397_._11_._peg_._1584, 29397_._11_._peg_._1020, 29397_._11_._peg_._1583